# De Novo Triacylglycerol Biosynthesis TG(18:4(6Z,9Z,12Z,15Z)/20:2(11Z,14Z)/22:0) (SMP0091342, PW092362)

Organism: Rattus norvegicus
Category: Metabolic

## Summary
A triglyceride (TG, triacylglycerol, TAG, or triacylglyceride) is an ester derived from glycerol and three fatty acids. Triglycerides are the main constituents of body fat in humans and other animals, as well as vegetable fat. They are also present in the blood to enable the bidirectional transference of adipose fat and blood glucose from the liver, and are a major component of human skin oils (Wikipedia). De novo biosynthesis of triglycerides is also known as the phosphatidic acid pathway, and it is mainly associated with the liver and adipose tissue. All membrane-localized enzymes are coloured dark green in the image. First, dihydroxyacetone phosphate (or glycerone phosphate) from glycolysis is used by the cytosolic enzyme glycerol-3-phosphate dehydrogenase [NAD(+)] to synthesize sn-glycerol 3-phosphate. Second, the mitochondrial outer membrane enzyme glycerol-3-phosphate acyltransferase esterifies an acyl-group to the sn-1 position of sn-glycerol 3-phosphate to form 1-acyl-sn-glycerol 3-phosphate (lysophosphatidic acid or LPA). The next three steps are localized to the endoplasmic reticulum membrane. The enzyme 1-acyl-sn-glycerol-3-phosphate acyltransferase converts LPA into phosphatidic acid (1,2-diacyl-sn-glycerol 3-phosphate) by esterifying an acyl-group to the sn-2 position of the glycerol backbone. Next, magnesium-dependent phosphatidate phosphatase catalyzes the conversion of phosphatidic acid into diacylglycerol. Last, the enzyme diacylglycerol O-acyltransferase synthesizes triacylglycerol from diacylglycerol and a fatty acyl-CoA.

## Proteins
Glycerol-3-phosphate dehydrogenase [NAD(+)] (Gpd1l, D3ZAP9); Glycerol-3-phosphate acyltransferase 2, mitochondrial (Gpat2, D3ZI76); 1-acylglycerol-3-phosphate O-acyltransferase 1; Lipin 2; Diacylglycerol O-acyltransferase 1 (Dgat1, Q9ERM3)

## Metabolites
Coenzyme A; DG(18:4(6Z,9Z,12Z,15Z)/20:2(11Z,14Z)/0:0); Dihydroxyacetone phosphate; Docosanoyl-CoA; Eicosadienoyl-CoA; Glycerol 3-phosphate; Hydrogen Ion; LPA(18:4(6Z,9Z,12Z,15Z)/0:0); NAD; NADH; PA(18:4(6Z,9Z,12Z,15Z)/20:2(11Z,14Z)); Phosphate; Stearidonoyl-CoA; TG(18:4(6Z,9Z,12Z,15Z)/20:2(11Z,14Z)/22:0); Water

## Reactions and transport
1. NADH + Dihydroxyacetone phosphate + Hydrogen Ion => NAD + Glycerol 3-phosphate; enzyme: Glycerol-3-phosphate dehydrogenase [NAD(+)], cytoplasmic (Gpd1l)
2. Glycerol 3-phosphate + Stearidonoyl-CoA => Coenzyme A + LPA(18:4(6Z,9Z,12Z,15Z)/0:0); enzyme: Glycerol-3-phosphate acyltransferase 2, mitochondrial (Gpat2)
3. Transport: LPA(18:4(6Z,9Z,12Z,15Z)/0:0) [Mitochondrial Outer Membrane] => LPA(18:4(6Z,9Z,12Z,15Z)/0:0) [Endoplasmic Reticulum Membrane]
4. LPA(18:4(6Z,9Z,12Z,15Z)/0:0) + Eicosadienoyl-CoA => Coenzyme A + PA(18:4(6Z,9Z,12Z,15Z)/20:2(11Z,14Z)); enzyme: 1-acylglycerol-3-phosphate O-acyltransferase 1
5. Water + PA(18:4(6Z,9Z,12Z,15Z)/20:2(11Z,14Z)) => DG(18:4(6Z,9Z,12Z,15Z)/20:2(11Z,14Z)/0:0) + Phosphate; enzyme: Lipin 2
6. Docosanoyl-CoA + DG(18:4(6Z,9Z,12Z,15Z)/20:2(11Z,14Z)/0:0) => Coenzyme A + TG(18:4(6Z,9Z,12Z,15Z)/20:2(11Z,14Z)/22:0); enzyme: Diacylglycerol O-acyltransferase (Dgat1)

## Linked pathways
Glycolysis via Dihydroxyacetone phosphate